AGORA2 Enterococcus faecium 1231408: Urea cycle
Organism: Enterococcus faecium 1231408
5 reactions and 9 genes.

reaction | equation | compartment | EC | gene rule | PMID
L-Glutamate 5-Semialdehyde Dehydratase (Spontaneous) | L-Glutamate 5-semialdehyde → 1-Pyrroline-5-carboxylate + H2O + H+ | cytosol | - | - | -
Glycine Amidinotransferase, Cytosolic | L-arginine + Glycine ⇌ guanidinoacetic acid + Ornithine | cytosol | 2.1.4.1 | E6A31_RS07135 or EFUG_RS09060 | -
ornithine carbamoyltransferase | Carbamoyl phosphate + Ornithine ⇌ L-citrulline + H+ + phosphate | cytosol | 2.1.3.3 | 565661.4.2527_21.peg | -
L Citrulline N5 carbamoyldihydrolase | L-citrulline + H2O + 2 H+ → CO2 + Ammonium + Ornithine | cytosol | - | EFUG_RS17765 or WP_002303934.1 or bsh or EFUG_RS18950 | -
Ornithine Decarboxylase | H+ + Ornithine → CO2 + Putrescine | cytosol | 4.1.1.17 | EFUG_RS09155 or WP_002312005.1 | -

Genes: EFUG_RS17765, WP_002303934.1, bsh, EFUG_RS18950, E6A31_RS07135, EFUG_RS09060, 565661.4.2527_21.peg, EFUG_RS09155, WP_002312005.1